Urea cycle in Bacillus mojavensis RO H 1
Subsystem of AGORA2 Bacillus mojavensis RO H 1, a genome-scale metabolic model of Bacillus mojavensis RO H 1, version 2.01. It holds 9 reactions and 10 genes.

1. N-acetylglutamate synthase, EC 2.3.1.1
   Acetyl-CoA + L-glutamate => N-acetyl-L-glutamate(2-) + Coenzyme A + proton  (cytosol)
   Genes: 1051501.3.peg.2452

2. Acetylornithine deacetylase, reversible, EC 3.5.1.14, 3.5.1.16
   N(2)-acetyl-L-ornithine + Water <=> Acetate + Ornithine  (cytosol)
   Genes: g.206745.CDS.2432 or (g.206745.CDS.1990 or g.206745.CDS.4168)

3. L Citrulline N5 carbamoyldihydrolase
   L-citrulline + Water + 2 proton <=> Carbon dioxide + Ammonium + Ornithine  (cytosol)
   Genes: g.206745.CDS.2931

4. ornithine carbamoyltransferase, EC 2.1.3.3
   Carbamoyl phosphate + Ornithine <=> L-citrulline + proton + hydrogenphosphate  (cytosol)
   Genes: g.206745.CDS.1838

5. Ornithine Decarboxylase, EC 4.1.1.17
   proton + Ornithine => Carbon dioxide + Putrescine  (cytosol)
   Genes: g.206745.CDS.2873

6. Spermidine Synthase, EC 2.5.1.16
   S-Adenosylmethioninamine + Putrescine => 5-Methylthioadenosine + proton + Spermidine  (cytosol)
   Genes: g.206745.CDS.2616

7. N-acetyl-g-glutamyl-phosphate reductase, EC 1.2.1.38
   2-acetamido-5-oxopentanoate + Nicotinamide adenine dinucleotide phosphate + hydrogenphosphate <=> N-acetyl-L-gamma-glutamyl phosphate(3-) + proton + Nicotinamide adenine dinucleotide phosphate - reduced  (cytosol)
   Genes: 1051501.3.peg.2451

8. Arginase, EC 3.5.3.1
   L-arginine + Water => Ornithine + Urea  (cytosol)
   Genes: g.206745.CDS.1021

9. L-Glutamate 5-Semialdehyde Dehydratase (Spontaneous)
   L-Glutamate 5-semialdehyde => 1-Pyrroline-5-carboxylate + Water + proton  (cytosol)